One subsystem of AGORA2 Escherichia coli KTE220, a genome-scale metabolic model of Escherichia coli KTE220, version 2.01: 4 reactions and 6 genes.

1. 4 hydroxybenzoate carboxy lyase phenol forming
   4-hydroxybenzoate + proton ⇌ Carbon dioxide + Phenol  (cytosol)
   Genes: A17E_RS02850

2. 4-Nitrophenyl phosphate phosphohydrolase, EC 3.1.3.1, 3.1.3.2, 3.1.3.41
   4-nitrophenyl phosphate(2-) + Water → proton + hydrogenphosphate + 4-Hydroxynitrobenzene, p-Nitrophenol  (cytosol)
   Genes: (WP_001304842.1 or A17E_RS22680) or WP_000114254.1

3. ATP:anthranilate N-adenylyltransferase
   anthranilate + ATP ⇌ N-Adenylylanthranilate + Diphosphate  (cytosol)
   Genes: A17E_RS00670

4. Acylamide aminohydrolase, EC 3.5.1.4
   Benzamide + Water → benzoate + Ammonium  (cytosol)
   Genes: A17E_RS23200

Genes: A17E_RS02850, WP_001304842.1, A17E_RS22680, WP_000114254.1, A17E_RS00670, A17E_RS23200

Subsystem: Aminobenzoate degradation